MetaCyc:flavin biosynthesis I (bacteria and plants) in an organism or community that the file does not name
Subsystem of Model Exported from COBRA Toolbox (emilpaulitz/PCM), a genome-scale metabolic model of an organism or community that the file does not name. It holds 7 reactions and 4 genes.

1. riboflavin synthase; 2.5.1.9 (R00066)
   2 6,7-Dimethyl-8-(D-ribityl)lumazine + 249.053 prot_G00627 => Riboflavin + 5-Amino-6-(1-D-ribitylamino)uracil  (chloroplast)
   Genes: ATSus_1_2G20500

2. 5-amino-6-(5-phospho-D-ribitylamino)uracil phosphohydrolase (reversible) (R07280_REV), EC 3.1.3.104
   Orthophosphate + 2 H+, proton + 5-Amino-6-(1-D-ribitylamino)uracil + 3.51756 prot_G01128 => H2O, water + 5-Amino-6-(5'-phospho-D-ribitylamino)uracil  (chloroplast)
   Genes: ATSus_1_4G18730

3. GTP 7,8-8,9-dihydrolase (diphosphate-forming) (R00425), EC 3.5.4.25
   4 H2O, water + Guanosine triphosphate + 0.0316763 prot_G01536 => 2 Orthophosphate + Formate + H+, proton + 2,5-Diamino-6-(5-phospho-D-ribosylamino)pyrimidin-4(3H)-one  (chloroplast)
   Genes: ATSus_1_5G62790

4. GTP 7,8-8,9-dihydrolase (diphosphate-forming) (reversible) (R00425_REV), EC 3.5.4.25
   2 Orthophosphate + Formate + H+, proton + 2,5-Diamino-6-(5-phospho-D-ribosylamino)pyrimidin-4(3H)-one + 0.0316763 prot_G01536 => 4 H2O, water + Guanosine triphosphate  (chloroplast)
   Genes: ATSus_1_5G62790

5. diaminohydroxyphosphoribosylaminopyrimidine deaminase; 3.5.4.26 (R03459)
   H2O, water + H+, proton + 2,5-Diamino-6-(5-phospho-D-ribosylamino)pyrimidin-4(3H)-one + 2.45614 prot_G01001 => 5-Amino-6-(5'-phosphoribosylamino)uracil + Ammonia  (chloroplast)
   Genes: ATSus_1_4G28070

6. aminodioxyphosphoribosylaminopyrimidine reductase; 1.1.1.193 (R03458)
   NADPH + H+, proton + 5-Amino-6-(5'-phosphoribosylamino)uracil + 1.67493 prot_G01001 => NADP+ + 5-Amino-6-(5'-phospho-D-ribitylamino)uracil  (chloroplast)
   Genes: ATSus_1_4G28070

7. 5-amino-6-(5-phospho-D-ribitylamino)uracil phosphohydrolase (R07280), EC 3.1.3.104
   H2O, water + 5-Amino-6-(5'-phospho-D-ribitylamino)uracil + 3.51756 prot_G01128 => Orthophosphate + 2 H+, proton + 5-Amino-6-(1-D-ribitylamino)uracil  (chloroplast)
   Genes: ATSus_1_4G18730

Genes: ATSus_1_2G20500, ATSus_1_5G62790, ATSus_1_4G28070, ATSus_1_4G18730